Reactions with no subsystem in an organism or community that the file does not name (part 1 of 6)
Subsystem of Model Exported from COBRA Toolbox (HaijiaoShi/BIM), a genome-scale metabolic model of an organism or community that the file does not name. It holds 1346 reactions and 595 genes.

reaction | equation | compartment | EC | gene rule | PMID
MALHYDRO: maltose glucohydrolase | H2O + Maltose -> 2 D-Glucose | cytosol | - | RTMO04728 | -
CELLPGH_REV_No1: 6-phospho-beta-D-glucosyl-(1->4)-D-glucose 6-phosphoglucohydrolase (reversible) (No1) | Glucose 6-phosphate + D-Glucose + 0.037399 prot_AOT13_RS15130 -> 6-Phospho-beta-D-glucosyl-(1,4)-D-glucose + H2O | cytosol | - | RTMO03636 or RTMO02650 | -
R11172_REV: protein-Npi-phospho-L-histidine:cellobiose 6'-O-phosphotransferase (reversible) | 6-Phospho-beta-D-glucosyl-(1,4)-D-glucose + prohis -> Cellobiose + Protein N(pi)-phospho-L-histidine | cytosol | - | - | -
R11172: protein-Npi-phospho-L-histidine:cellobiose 6'-O-phosphotransferase | Cellobiose + Protein N(pi)-phospho-L-histidine -> 6-Phospho-beta-D-glucosyl-(1,4)-D-glucose + prohis | cytosol | - | - | -
CELLPGH_No1: 6-phospho-beta-D-glucosyl-(1->4)-D-glucose 6-phosphoglucohydrolase (No1) | 6-Phospho-beta-D-glucosyl-(1,4)-D-glucose + H2O + 0.21725 prot_AOT13_RS15130 -> Glucose 6-phosphate + D-Glucose | cytosol | - | RTMO03636 or RTMO02650 | -
PROPIRE: phosphoenolpyruvate-protein phosphotransferase | Phosphoenolpyruvate + prohis -> Protein N(pi)-phospho-L-histidine + Pyruvate | cytosol | - | RTMO06126 | -
PROPIRE_REV: phosphoenolpyruvate-protein phosphotransferase (reversible) | Protein N(pi)-phospho-L-histidine + Pyruvate -> Phosphoenolpyruvate + prohis | cytosol | - | RTMO06126 | -
R00208: Phosphoenolpyruvate phosphohydrolase | H2O + Phosphoenolpyruvate -> Orthophosphate + Pyruvate | cytosol | - | - | -
DHDPS: L-aspartate-4-semialdehyde hydro-lyase [adding pyruvate and cyclizing | L-Aspartate + Pyruvate -> 4-Hydroxy-2,3,4,5-tetrahydrodipicolinate + H2O + H+ | cytosol | - | RTMO12345 | -
DHDPRy: 2,3,4,5-tetrahydrodipicolinate:NADP+ 4-oxidoreductase | 4-Hydroxy-2,3,4,5-tetrahydrodipicolinate + H+ + NADPH -> H2O + NADP+ + 2,3,4,5-Tetrahydrodipicolinate | cytosol | - | RTMO04203 | -
PYRLLOR: pyruvate:[dihydrolipoyllysine-residue acetyltransferase]-lipoyllysine 2-oxidoreductase (decarboxylating, acceptor-acetylating) | H+ + Enzyme N6-(lipoyl)lysine + Pyruvate -> S-Acetyldihydrolipoamide-E + CO2 | cytosol | - | RTMO05981 | -
ACENLAT: acetyl-CoA:enzyme N6-(dihydrolipoyl)lysine S-acetyltransferase | S-Acetyldihydrolipoamide-E + CoA -> Acetyl-CoA + Dihydrolipoamide-E | cytosol | - | RTMO01601 or RTMO00137 or RTMO00828 or RTMO03629 | -
IPPS: acetyl-CoA:3-methyl-2-oxobutanoate C-acetyltransferase (thioester-hydrolysing, carboxymethyl-forming) | 3-Methyl-2-oxobutanoic + Acetyl-CoA + H2O -> (2S)-2-Isopropylmalate + CoA + H+ | cytosol | - | RTMO02722 | -
biomass | 0.000357143 10-Formyltetrahydrofolate + 0.000249107 Acetyl-CoA + 0.000199107 Cobamide coenzyme + 0.514187 L-Alanine + 0.000199107 S-Adenosyl-L-methionine + 0.119274 AMP + 0.18308 L-Arginine + 0.221942 L-Asparagine + 0.221942 L-Aspartate + 152.31 ATP + 6.23441e-05 Bacillithiol + 1.55893e-07 Bacillithiol Disulfide + 1.78571e-06 Biotin + 0.0028125 Calcium + 0.000199107 Chorismate + 0.0295911 Cardiolipin + 0.0914576 CMP + 0.00015 CoA + 0.107866 L-Cysteine + 0.00774235 dAMP + 0.00593671 dCMP + 0.00593671 dGMP + 0.00774235 dTMP + 0.000199107 FAD + 0.0303599 Fe3+ + 0.000199107 FMN + 0.104792 D-Fructose + 0.00572411 GDP-mannose + 0.322004 L-Glutamine + 0.322004 L-Glutamate + 0.407705 Glycine + 0.0914576 GMP + 152.28 H2O + 0.000199107 Heme + 0.0778214 L-Histidine + 0.272795 L-Isoleucine + 0.632321 Potassium + 0.347473 L-Leucine + 0.317152 L-Lysine + 0.0831875 L-Methionine + 0.0875 Magnesium + 0.0144643 NAD+ + 0.0267393 NADH + 0.00419643 NADP+ + 0.00267857 NADPH + 0.02895 Phosphatidylethanolamine + 0.0277116 Phosphatidylglycerol + 0.145116 L-Phenylalanine + 0.000199107 Heme + 0.00107143 Pyrophosphate + 0.166536 L-Proline + 0.00535714 Putrescine + 0.000199107 Pyridoxal phosphate + 0.000267857 Menaquinol + 0.000199107 Riboflavin + 0.181134 L-Serine + 0.000199107 Siroheme + 0.00107143 Spermidine + 0.0025 Spermine + 8.75375e-05 Succinyl-CoA + 0.000199107 Thiamine diphosphate + 0.268768 L-Threonine + 0.102625 L-Tryptophan + 0.103598 L-Tyrosine + 0.0407366 UDP-L-arabinose + 0.00957589 UDP-glucose + 0.189496 UDP-D-galactose + 0.182473 UDP-D-xylose + 0.119274 UMP + 0.376143 L-Valine -> 1-(5'-Phosphoribosyl)-5-formamido-4-imidazolecarboxamide + 152.28 ADP + 0.00572411 GDP + 152.28 H+ + 152.268 Orthophosphate + 0.422282 UDP | cytosol | - | RTMO05969 | -
ACACT1_No1: Acetyl-CoA:acetyl-CoA C-acetyltransferase (No1) | 2 Acetyl-CoA + H+ + 0.093365 prot_AOT13_RS03595 -> Acetoacetyl-CoA + CoA | cytosol | - | RTMO01628 or RTMO00176 | -
ACACT1_REV_No1: Acetyl-CoA:acetyl-CoA C-acetyltransferase (reversible) (No1) | Acetoacetyl-CoA + CoA + 0.050434 prot_AOT13_RS03595 -> 2 Acetyl-CoA + H+ | cytosol | - | RTMO01628 or RTMO00176 | -
arm_ACACT2: butanoyl-CoA:acetyl-CoA C-butanoyltransferase (arm) | Acetyl-CoA + Butanoyl-CoA -> pmet_ACACT2 | cytosol | - | RTMO02611 or RTMO00176 or RTMO02305 or RTMO01628 or RTMO03780 | -
HEXACOAT_No1: Hexanoyl-CoA:acetyl-CoA C-acyltransferase (No1) | Acetyl-CoA + Hexanoyl-CoA + 0.071401 prot_AOT13_RS00405 -> 3-Oxooctanoyl-CoA + CoA | cytosol | - | RTMO02305 or RTMO03780 or RTMO02611 | -
arm_HACD3_REV: (S)-hydroxyoctanoyl-CoA:NAD+ oxidoreductase (reversible) (arm) | 3-Oxooctanoyl-CoA + H+ + NADH -> pmet_HACD3_REV | cytosol | - | RTMO02306 | -
HEXACOAT_REV_No1: Hexanoyl-CoA:acetyl-CoA C-acyltransferase (reversible) (No1) | 3-Oxooctanoyl-CoA + CoA + 0.042258 prot_AOT13_RS00405 -> Acetyl-CoA + Hexanoyl-CoA | cytosol | - | RTMO02305 or RTMO03780 or RTMO02611 | -
arm_ACOATA: acetyl-CoA:[acyl-carrier-protein] S-acetyltransferase (arm) | Acyl-carrier + Acetyl-CoA -> pmet_ACOATA | cytosol | - | RTMO02786 or RTMO02784 | -
ACENLAT_REV_No1: acetyl-CoA:enzyme N6-(dihydrolipoyl)lysine S-acetyltransferase (reversible) (No1) | Acetyl-CoA + Dihydrolipoamide-E + 0.21919 prot_AOT13_RS10945 -> S-Acetyldihydrolipoamide-E + CoA | cytosol | - | RTMO01601 or RTMO00137 or RTMO00828 or RTMO03629 | -
AHETHMPPR_REV_No1: pyruvate dehydrogenase (acetyl-transferring) (reversible) (No1) | S-Acetyldihydrolipoamide-E + Thiamine diphosphate + 0.017327 prot_AOT13_RS08300 -> 2-Hydroxyethyl-ThPP + Enzyme N6-(lipoyl)lysine | cytosol | - | RTMO00831 or RTMO03630 or RTMO04026 or RTMO00138 or RTMO00139 or RTMO00832 | -
AHETHMPPR_No1: pyruvate dehydrogenase (acetyl-transferring) (No1) | 2-Hydroxyethyl-ThPP + Enzyme N6-(lipoyl)lysine + 0.014819 prot_AOT13_RS08300 -> S-Acetyldihydrolipoamide-E + Thiamine diphosphate | cytosol | - | RTMO00831 or RTMO03630 or RTMO04026 or RTMO00138 or RTMO00139 or RTMO00832 | -
XU5PGT: alpha,beta-dihydroxyethyl-TPP:D-glyceraldehyde-3-phosphate glycolaldehydetransferase | H+ + Thiamine diphosphate + D-Xylulose 5-phosphate -> alpha,beta-Dihydroxyethyl-TPP + Glyceraldehyde 3-phosphate | cytosol | - | RTMO04464 | -
TALA: sedoheptulose-7-phosphate:D-glyceraldehyde-3-phosphate glyceronetransferase | Glyceraldehyde 3-phosphate + Sedoheptulose -> D-Erythrose + D-Fructose 6-phosphate | cytosol | - | RTMO03966 | -
TKT2_REV: beta-D-Fructose 6-phosphate:D-glyceraldehyde-3-phosphate glycolaldehyde transferase (reversible) | D-Erythrose + D-Xylulose 5-phosphate -> D-Fructose 6-phosphate + Glyceraldehyde 3-phosphate | cytosol | - | RTMO04464 | -
F6PCPT_No1: CTP:D-fructose-6-phosphate 1-phosphotransferase (No1) | CTP + D-Fructose 6-phosphate + H+ + 0.0091156 prot_AOT13_RS18175 -> CDP + D-Fructose | cytosol | - | RTMO05024 | - Closed in the default model.
arm_CYTK1_REV: ATP:CMP phosphotransferase (reversible) (arm) | ADP + CDP -> pmet_CYTK1_REV | cytosol | - | RTMO01021 | -
CYTK1_REV_No1: ATP:CMP phosphotransferase (reversible) (No1) | 0.058989 prot_AOT13_RS15735 + pmet_CYTK1_REV -> ATP + CMP | cytosol | - | RTMO01021 | -
CYTK1_REV_No2: ATP:CMP phosphotransferase (reversible) (No2) | 0.052013 prot_GT20_1200 + pmet_CYTK1_REV -> ATP + CMP | cytosol | - | RTMO01021 | -
F6PISO_No1: L-glutamine:D-fructose-6-phosphate aminotransferase (hexose isomerizing) (No1) | D-Fructose 6-phosphate + L-Glutamine + 0.05544 prot_AOT13_RS02115 -> D-Glucosamine + L-Glutamate | cytosol | - | RTMO03239 | -
PGAMT: D-glucosamine 1,6-phosphomutase | D-Glucosamine -> alpha-D-Glucosamine | cytosol | - | RTMO03238 | -
HSTPT: 5-Amino-2-oxopentanoate:2-oxoglutarate aminotransferase | L-Glutamate + 3-(Imidazol-4-yl)-2-oxopropyl -> 2-Oxoglutarate + L-Histidinol | cytosol | - | RTMO03795 | -
AKGDEHY_No1: oxoglutarate dehydrogenase (succinyl-transferring) (No1) | 2-Oxoglutarate + H+ + Thiamine diphosphate + 0.28814 prot_AOT13_RS08130 -> 3-Carboxy-1-hydroxypropyl-ThPP + CO2 | cytosol | - | RTMO00874 | -
HC01435R_No1: oxoglutarate dehydrogenase (succinyl-transferring) (No1) | 3-Carboxy-1-hydroxypropyl-ThPP + H+ + Enzyme N6-(lipoyl)lysine + 0.37308 prot_AOT13_RS08130 -> S-Succinyldihydrolipoamide-E + Thiamine diphosphate | cytosol | - | RTMO00874 | -
HC01435R_REV: oxoglutarate dehydrogenase (succinyl-transferring) (reversible) | S-Succinyldihydrolipoamide-E + Thiamine diphosphate -> 3-Carboxy-1-hydroxypropyl-ThPP + H+ + Enzyme N6-(lipoyl)lysine | cytosol | - | RTMO00874 | -
MHOPT: 3-methyl-2-oxobutanoate dehydrogenase (2-methylpropanoyl-transferring) | 2-Methyl-1-hydroxypropyl-ThPP + Enzyme N6-(lipoyl)lysine -> Enzyme N6-(S-[2-methylpropanoyl]dihydrolipoyl)lysine + Thiamine diphosphate | cytosol | - | RTMO01150 or RTMO01149 | -
ENCOAT: 2-methylpropanoyl-CoA:enzyme N6-(dihydrolipoyl)lysine S-(2-methylpropanoyl)transferase | CoA + Enzyme N6-(S-[2-methylpropanoyl]dihydrolipoyl)lysine + H+ -> Dihydrolipoamide-E + 2-Methylpropanoyl-CoA | cytosol | - | RTMO01147 | -
EN6LYOR: enzyme N6-(dihydrolipoyl)lysine:NAD+ oxidoreductase | Dihydrolipoamide-E + NAD+ -> H+ + Enzyme N6-(lipoyl)lysine + NADH | cytosol | - | RTMO00135 or RTMO00827 or RTMO01152 | -
MHTPPT: 3-methyl-2-oxobutanoate dehydrogenase (2-methylpropanoyl-transferring) | 3-Methyl-1-hydroxybutyl-ThPP + Enzyme N6-(lipoyl)lysine -> [Dihydrolipoyllysine-residue-(2-methylpropanoyl)transferase]-S-(3-methylbutanoyl)dihydrolipoyllysine + Thiamine diphosphate | cytosol | - | RTMO01150 or RTMO01149 | -
IVCOAR: 3-methylbutanoyl-CoA:enzyme N6-(dihydrolipoyl)lysine S-(3-methylbutanoyl)transferase | CoA + [Dihydrolipoyllysine-residue-(2-methylpropanoyl)transferase]-S-(3-methylbutanoyl)dihydrolipoyllysine + H+ -> Dihydrolipoamide-E + 3-Methylbutanoyl-CoA | cytosol | - | RTMO01147 | -
R12423_REV: [lipoyl-carrier protein E2]-N6-(octanoyl)-L-lysine:[Fe-S] cluster scaffold protein carrying a [4Fe-4S]2+ cluster sulfurtransferase (reversible) | 2 Oxidized [2Fe-2S] ferredoxin + [Fe-S] cluster scaffold protein + 2 5'-Deoxyadenosine + Dihydrolipoamide-E + 4 Fe2+ + 2 Hydrogen + 2 L-Methionine -> 2 Reduced [2Fe-2S] ferredoxin + [Fe-S] cluster scaffold protein carrying a [4Fe-4S]2+ cluster + [Lipoyl-carrier protein E2]-N6-octanoyl-L-lysine; + 2 S-Adenosyl-L-methionine + 8 H+ | cytosol | - | - | -
R12424: [glycine cleavage system H]-N6-octanoyl-L-lysine:[Fe-S] cluster scaffold protein carrying a [4Fe-4S]2+ cluster sulfurtransferase | 2 Reduced [2Fe-2S] ferredoxin + [Fe-S] cluster scaffold protein carrying a [4Fe-4S]2+ cluster + [Glycine cleavage system H]-N6-octanoyl-L-lysine; + 2 S-Adenosyl-L-methionine + 8 H+ -> 2 Oxidized [2Fe-2S] ferredoxin + [Fe-S] cluster scaffold protein + 2 5'-Deoxyadenosine + Dihydrolipoylprotein + 4 Fe2+ + 2 Hydrogen + 2 L-Methionine | cytosol | - | - | -
R12424_REV: [glycine cleavage system H]-N6-octanoyl-L-lysine:[Fe-S] cluster scaffold protein carrying a [4Fe-4S]2+ cluster sulfurtransferase (reversible) | 2 Oxidized [2Fe-2S] ferredoxin + [Fe-S] cluster scaffold protein + 2 5'-Deoxyadenosine + Dihydrolipoylprotein + 4 Fe2+ + 2 Hydrogen + 2 L-Methionine -> 2 Reduced [2Fe-2S] ferredoxin + [Fe-S] cluster scaffold protein carrying a [4Fe-4S]2+ cluster + [Glycine cleavage system H]-N6-octanoyl-L-lysine; + 2 S-Adenosyl-L-methionine + 8 H+ | cytosol | - | - | -
R12423: [lipoyl-carrier protein E2]-N6-(octanoyl)-L-lysine:[Fe-S] cluster scaffold protein carrying a [4Fe-4S]2+ cluster sulfurtransferase | 2 Reduced [2Fe-2S] ferredoxin + [Fe-S] cluster scaffold protein carrying a [4Fe-4S]2+ cluster + [Lipoyl-carrier protein E2]-N6-octanoyl-L-lysine; + 2 S-Adenosyl-L-methionine + 8 H+ -> 2 Oxidized [2Fe-2S] ferredoxin + [Fe-S] cluster scaffold protein + 2 5'-Deoxyadenosine + Dihydrolipoamide-E + 4 Fe2+ + 2 Hydrogen + 2 L-Methionine | cytosol | - | - | -
R12002_REV: Fe-coproporphyrin III:S-adenosyl-L-methionine oxidoreductase (decarboxylating) (reversible) | 2 CO2 + 2 5'-Deoxyadenosine + 2 L-Methionine + Heme -> Fe-coproporphyrin III; + 2 S-Adenosyl-L-methionine | cytosol | - | - | -
R12002: Fe-coproporphyrin III:S-adenosyl-L-methionine oxidoreductase (decarboxylating) | Fe-coproporphyrin III; + 2 S-Adenosyl-L-methionine -> 2 CO2 + 2 5'-Deoxyadenosine + 2 L-Methionine + Heme | cytosol | - | - | -
R04710_REV: Protein-glycine,dihydroflavodoxin:S-adenosyl-L-methionine oxidoreductase (S-adenosyl-L-methionine cleaving) (reversible) | Flavodoxin semiquinone + Protein glycin-2-yl radical; + 5'-Deoxyadenosine + L-Methionine -> Dihydroflavodoxin + Protein glycine; + S-Adenosyl-L-methionine | cytosol | - | - | -
R04710: Protein-glycine,dihydroflavodoxin:S-adenosyl-L-methionine oxidoreductase (S-adenosyl-L-methionine cleaving) | Dihydroflavodoxin + Protein glycine; + S-Adenosyl-L-methionine -> Flavodoxin semiquinone + Protein glycin-2-yl radical; + 5'-Deoxyadenosine + L-Methionine | cytosol | - | - | -
R10645_REV: tRNA (N6-dimethylallyladenosine):sulfur-donor,S-adenosyl-L-methionine C2-methylthiotransferase (reversible) | 2-Methylthio-N6-dimethylallyladenine in tRNA; + S-Adenosyl-L-homocysteine + 5'-Deoxyadenosine + L-Methionine -> tRNA containing 6-isopentenyladenosine; + Sulfur donor; + 2 S-Adenosyl-L-methionine | cytosol | - | - | -
R10645: tRNA (N6-dimethylallyladenosine):sulfur-donor,S-adenosyl-L-methionine C2-methylthiotransferase | tRNA containing 6-isopentenyladenosine; + Sulfur donor; + 2 S-Adenosyl-L-methionine -> 2-Methylthio-N6-dimethylallyladenine in tRNA; + S-Adenosyl-L-homocysteine + 5'-Deoxyadenosine + L-Methionine | cytosol | - | - | -
R10647_REV: R10647 (reversible) | 2-Methylthio-N6-dimethylallyladenine in tRNA; + S-Adenosyl-L-homocysteine -> 2-Thio-N6-dimethylallyladenine in tRNA; + S-Adenosyl-L-methionine | cytosol | - | - | -
R10647 | 2-Thio-N6-dimethylallyladenine in tRNA; + S-Adenosyl-L-methionine -> 2-Methylthio-N6-dimethylallyladenine in tRNA; + S-Adenosyl-L-homocysteine | cytosol | - | - | -
R10806_REV: S-adenosyl-L-methionine:[protein]-L-glutamine (N5-glutamine)-methyltransferase (reversible) | Protein N5-methyl-L-glutamine + S-Adenosyl-L-homocysteine -> Protein glutamine; + S-Adenosyl-L-methionine | cytosol | - | - | -
R02622: Protein glutamine amidohydrolase | Protein glutamine; + H2O -> Protein glutamate; + Ammonium | cytosol | - | - | -
R02623: S-Adenosyl-L-methionine:protein-L-glutamate O-methyltransferase | Protein glutamate; + S-Adenosyl-L-methionine -> Protein glutamate methyl ester; + S-Adenosyl-L-homocysteine | cytosol | - | - | -
R02624: Protein-L-glutamate-O4-methyl-ester acylhydrolase | Protein glutamate methyl ester; + H2O -> Protein glutamate; + Methanol | cytosol | - | - | -
R02622_REV: Protein glutamine amidohydrolase (reversible) | Protein glutamate; + Ammonium -> Protein glutamine; + H2O | cytosol | - | - | -
R03983: Protein-glutamine:amine gamma-glutamyltransferase | Alkylamine + Protein glutamine; -> Protein N5-alkylglutamine + Ammonium | cytosol | - | - | -
R03983_REV: Protein-glutamine:amine gamma-glutamyltransferase (reversible) | Protein N5-alkylglutamine + Ammonium -> Alkylamine + Protein glutamine; | cytosol | - | - | -
R10806: S-adenosyl-L-methionine:[protein]-L-glutamine (N5-glutamine)-methyltransferase | Protein glutamine; + S-Adenosyl-L-methionine -> Protein N5-methyl-L-glutamine + S-Adenosyl-L-homocysteine | cytosol | - | - | -
R12917_REV: S-adenosyl-L-methionine:arsenous acid As-methyltransferase (reversible) | Methanearsonous acid; + S-Adenosyl-L-homocysteine + 3 Reduced glutathione + thioredoxin -> Arsenic triglutathione + S-Adenosyl-L-methionine + 2 H2O + thioredoxin | cytosol | - | - | -
R12917: S-adenosyl-L-methionine:arsenous acid As-methyltransferase | Arsenic triglutathione + S-Adenosyl-L-methionine + 2 H2O + thioredoxin -> Methanearsonous acid; + S-Adenosyl-L-homocysteine + 3 Reduced glutathione + thioredoxin | cytosol | - | - | -
R12918_REV: S-adenosyl-L-methionine:arsenous acid As-methyltransferase (reversible) | Dimethylarsinous acid + 2 S-Adenosyl-L-homocysteine + 3 Reduced glutathione + 2 thioredoxin -> Arsenic triglutathione + 2 S-Adenosyl-L-methionine + H2O + 2 thioredoxin | cytosol | - | - | -
R12918: S-adenosyl-L-methionine:arsenous acid As-methyltransferase | Arsenic triglutathione + 2 S-Adenosyl-L-methionine + H2O + 2 thioredoxin -> Dimethylarsinous acid + 2 S-Adenosyl-L-homocysteine + 3 Reduced glutathione + 2 thioredoxin | cytosol | - | - | -
R12919_REV: S-adenosyl-L-methionine:arsenous acid As-methyltransferase (reversible) | Trimethylarsane; + 3 S-Adenosyl-L-homocysteine + 3 Reduced glutathione + 3 thioredoxin -> Arsenic triglutathione + 3 S-Adenosyl-L-methionine + 3 thioredoxin | cytosol | - | - | -
R12919: S-adenosyl-L-methionine:arsenous acid As-methyltransferase | Arsenic triglutathione + 3 S-Adenosyl-L-methionine + 3 thioredoxin -> Trimethylarsane; + 3 S-Adenosyl-L-homocysteine + 3 Reduced glutathione + 3 thioredoxin | cytosol | - | - | -
R02623_REV: S-Adenosyl-L-methionine:protein-L-glutamate O-methyltransferase (reversible) | Protein glutamate methyl ester; + S-Adenosyl-L-homocysteine -> Protein glutamate; + S-Adenosyl-L-methionine | cytosol | - | - | -
R02624_REV: Protein-L-glutamate-O4-methyl-ester acylhydrolase (reversible) | Protein glutamate; + Methanol -> Protein glutamate methyl ester; + H2O | cytosol | - | - | -
AMMQLT: S-adenosyl-L-methione:demethylmenaquinone methyltransferase | Demethylmenaquinol + S-Adenosyl-L-methionine -> S-Adenosyl-L-homocysteine + H+ + Menaquinol | cytosol | - | RTMO02388 | -
R10716_REV: S-adenosyl-L-methionine:rRNA (adenine-N6-)-dimethyltransferase (reversible) | N6-Dimethyladenine in rRNA; + 2 S-Adenosyl-L-homocysteine -> Adenine in rRNA + 2 S-Adenosyl-L-methionine | cytosol | - | - | -
R10716: S-adenosyl-L-methionine:rRNA (adenine-N6-)-dimethyltransferase | Adenine in rRNA + 2 S-Adenosyl-L-methionine -> N6-Dimethyladenine in rRNA; + 2 S-Adenosyl-L-homocysteine | cytosol | - | - | -
R07233_REV: S-adenosyl-L-methionine:rRNA (guanine-N1-)-methyltransferase (reversible) | rRNA containing N1-methylguanine + S-Adenosyl-L-homocysteine -> rRNA; + S-Adenosyl-L-methionine | cytosol | - | - | -
R07233: S-adenosyl-L-methionine:rRNA (guanine-N1-)-methyltransferase | rRNA; + S-Adenosyl-L-methionine -> rRNA containing N1-methylguanine + S-Adenosyl-L-homocysteine | cytosol | - | - | -
R02917_REV: S-Adenosyl-L-methionine:tRNA (guanosine-2'-O-)-methyltransferase (reversible) | tRNA containing 2'-O-methylguanosine + S-Adenosyl-L-homocysteine -> tRNA guanine; + S-Adenosyl-L-methionine | cytosol | - | - | -
R02917: S-Adenosyl-L-methionine:tRNA (guanosine-2'-O-)-methyltransferase | tRNA guanine; + S-Adenosyl-L-methionine -> tRNA containing 2'-O-methylguanosine + S-Adenosyl-L-homocysteine | cytosol | - | - | -
R00600_REV: S-Adenosyl-L-methionine:tRNA guanine N7-methyltransferase; (reversible) | tRNA containing N7-methylguanine + S-Adenosyl-L-homocysteine -> tRNA guanine; + S-Adenosyl-L-methionine | cytosol | - | - | -
R00600: S-Adenosyl-L-methionine:tRNA guanine N7-methyltransferase; | tRNA guanine; + S-Adenosyl-L-methionine -> tRNA containing N7-methylguanine + S-Adenosyl-L-homocysteine | cytosol | - | - | -
R10649_REV: tRNA (N6-L-threonylcarbamoyladenosine37):sulfur-donor,S-adenosyl-L-methionine C2-methylthiotransferase (reversible) | 2-Methylthio-N6-L-threonylcarbamoyladenine in tRNA; + S-Adenosyl-L-homocysteine + 5'-Deoxyadenosine + L-Methionine -> Sulfur donor; + N6-L-Threonylcarbamoyladenine in tRNA; + 2 S-Adenosyl-L-methionine | cytosol | - | - | -
R10649: tRNA (N6-L-threonylcarbamoyladenosine37):sulfur-donor,S-adenosyl-L-methionine C2-methylthiotransferase | Sulfur donor; + N6-L-Threonylcarbamoyladenine in tRNA; + 2 S-Adenosyl-L-methionine -> 2-Methylthio-N6-L-threonylcarbamoyladenine in tRNA; + S-Adenosyl-L-homocysteine + 5'-Deoxyadenosine + L-Methionine | cytosol | - | - | -
R10651_REV: R10651 (reversible) | 2-Methylthio-N6-L-threonylcarbamoyladenine in tRNA; + S-Adenosyl-L-homocysteine -> 2-Thio-N6-L-threonylcarbamoyladenine in tRNA; + S-Adenosyl-L-methionine | cytosol | - | - | -
R10651 | 2-Thio-N6-L-threonylcarbamoyladenine in tRNA; + S-Adenosyl-L-methionine -> 2-Methylthio-N6-L-threonylcarbamoyladenine in tRNA; + S-Adenosyl-L-homocysteine | cytosol | - | - | -
R02961_REV: R02961 (reversible) | DNA 6-methylaminopurine; + S-Adenosyl-L-homocysteine -> DNA adenine; + S-Adenosyl-L-methionine | cytosol | - | - | -
R02961: rxn06285 | DNA adenine; + S-Adenosyl-L-methionine -> DNA 6-methylaminopurine; + S-Adenosyl-L-homocysteine | cytosol | - | - | -
HMP: 5-amino-1-(5-phospho-D-ribosyl)imidazole formate-lyase | Aminoimidazole + S-Adenosyl-L-methionine -> 4-Amino-2-methyl-5-phosphomethylpyrimidine + CO + 5'-Deoxyadenosine + Formate + 4 H+ + L-Methionine | cytosol | - | RTMO06131 | -
AMPMPT: ATP:4-amino-2-methyl-5-phosphomethylpyrimidine phosphotransferase | 4-Amino-2-methyl-5-phosphomethylpyrimidine + ATP + H+ -> 2-Methyl-4-amino-5-hydroxymethylpyrimidine + ADP | cytosol | - | RTMO02818 or RTMO01875 | -
MAHMPDC: 2-methyl-4-amino-5-hydroxymethylpyrimidine-diphosphate:2-(2-carboxy-4-methylthiazol-5-yl)ethyl phosphate 2-methyl-4-aminopyrimidine-5-methenyltransferase | 2-Methyl-4-amino-5-hydroxymethylpyrimidine + 2-(2-Carboxy-4-methylthiazol-5-yl)ethyl phosphate -> CO2 + H+ + Pyrophosphate + Thiamin monophosphate | cytosol | - | RTMO05985 | -
COOR: anaerobic carbon-monoxide dehydrogenase | CO + 2 Oxidized + H2O -> CO2 + 2 Reduced + 2 H+ | cytosol | - | RTMO01435 or RTMO01438 or RTMO01437 | -
MECDPOR: (E)-4-hydroxy-3-methylbut-2-en-1-yl-diphosphate:oxidized ferredoxin oxidoreductase (hydrating) | 2-C-Methyl-D-erythritol + 2 Reduced + 2 H+ -> 2 Oxidized + 1-Hydroxy-2-methyl-2-butenyl + H2O | cytosol | - | RTMO00097 | -
R01195_REV: Ferredoxin:NADP+ oxidoreductase (reversible) | 2 Oxidized + NADPH -> 2 Reduced + H+ + NADP+ | cytosol | - | - | -
R01195: Ferredoxin:NADP+ oxidoreductase | 2 Reduced + H+ + NADP+ -> 2 Oxidized + NADPH | cytosol | - | - | -
HYDA_REV_No1: reduced ferredoxin:H+ oxidoreductase (reversible) (No1) | 2 Oxidized + Hydrogen + 0.4416 prot_LR69_02378 -> 2 Reduced + 2 H+ | cytosol | - | RTMO02070 | -
HYDA_No1: reduced ferredoxin:H+ oxidoreductase (No1) | 2 Reduced + 2 H+ + 1428.57 prot_LR69_02378 -> 2 Oxidized + Hydrogen | cytosol | - | RTMO02070 | -
R07182: hydrogen:(acceptor) oxidoreductase | Acceptor + Hydrogen -> Hydrogen-acceptor | cytosol | - | - | -
ACCR: acceptor regeneration | Hydrogen-acceptor + NAD+ -> Acceptor + NADH | cytosol | - | RTMO06124 | -
ACEDIA: Acetolactate to Diacetyl | Acceptor + (S)-2-Acetolactate -> CO2 + Diacetyl + Hydrogen-acceptor | cytosol | - | RTMO05993 | -
R07182_REV: hydrogen:(acceptor) oxidoreductase (reversible) | Hydrogen-acceptor -> Acceptor + Hydrogen | cytosol | - | - | -
R00282: NADPH:acceptor oxidoreductase | Acceptor + H+ + NADPH -> Hydrogen-acceptor + NADP+ | cytosol | - | - | -
R00282_REV: NADPH:acceptor oxidoreductase (reversible) | Hydrogen-acceptor + NADP+ -> Acceptor + H+ + NADPH | cytosol | - | - | -
R00280: Nitric-oxide:acceptor oxidoreductase | Acceptor + 2 H2O + 2 Nitric oxide -> Hydrogen-acceptor + 2 Nitrite | cytosol | - | - | -
R00280_REV: Nitric-oxide:acceptor oxidoreductase (reversible) | Hydrogen-acceptor + 2 Nitrite -> Acceptor + 2 H2O + 2 Nitric oxide | cytosol | - | - | -
R12682 | Heme I + Acceptor + H2O -> Hydroxyheme I + Hydrogen-acceptor | cytosol | - | - | -
R12683 | Hydroxyheme I -> Heme A + H2O | cytosol | - | - | -
R12683_REV: R12683 (reversible) | Heme A + H2O -> Hydroxyheme I | cytosol | - | - | -
R12682_REV: R12682 (reversible) | Hydroxyheme I + Hydrogen-acceptor -> Heme I + Acceptor + H2O | cytosol | - | - | -
R00784: nitric-oxide:ferricytochrome-c2 oxidoreductase | Ferricytochrome c2 + H2O + Nitric oxide -> Ferrocytochrome c2 + H+ + Nitrite | cytosol | - | - | -
R00082: ferrocytochrome c2:oxygen oxidoreductase | 4 Ferrocytochrome c2 + Oxygen -> 4 Ferricytochrome c2 + 2 H2O | cytosol | - | - | -
R00082_REV: ferrocytochrome c2:oxygen oxidoreductase (reversible) | 4 Ferricytochrome c2 + 2 H2O -> 4 Ferrocytochrome c2 + Oxygen | cytosol | - | - | -
R00784_REV: nitric-oxide:ferricytochrome-c2 oxidoreductase (reversible) | Ferrocytochrome c2 + H+ + Nitrite -> Ferricytochrome c2 + H2O + Nitric oxide | cytosol | - | - | -
IPDPOR: isopentenyl-diphosphate:NAD(P)+ oxidoreductase | 1-Hydroxy-2-methyl-2-butenyl + H+ + NADPH -> H2O + Isopentenyl + NADP+ | cytosol | - | RTMO00109 | -
FPPSh: Geranyl-diphosphate:isopentenyl-diphosphate geranyltrans-transferase | Geranyl + Isopentenyl -> trans,trans-Farnesyl + H+ + Pyrophosphate | cytosol | - | RTMO02389 or RTMO04049 | -
HEMEOS: protoheme IX farnesyltransferase | trans,trans-Farnesyl + H2O + Heme -> H+ + Heme + Pyrophosphate | cytosol | - | RTMO00417 or RTMO00808 | -
FRDPT_No1: Farnesyl diphosphate:Isopentenyl diphosphate farnesyl cistransferase (No1) | trans,trans-Farnesyl + Isopentenyl + 8.1967 prot_AOT13_RS08430 -> H+ + Pyrophosphate + trans,trans,cis-Geranylgeranyl | cytosol | - | RTMO00417 or RTMO00808 | -
IPDPCT_No1: geranylneryl-diphosphate:isopentenyl-diphosphate geranylnerylcistransferase (No1) | H+ + Isopentenyl + trans,trans,cis-Geranylgeranyl + 0.80457 prot_AOT13_RS08430 -> di-trans,poly-cis-Pentaprenyl diphosphate + Pyrophosphate | cytosol | - | RTMO00808 or RTMO00417 | -
CCTTPENPP_No1: ditrans,dicis-pentaprenyl-diphosphate:isopentenyl-diphosphate pentaprenylcistransferase (No1) | di-trans,poly-cis-Pentaprenyl diphosphate + Isopentenyl + 8.2305 prot_AOT13_RS08430 -> di-trans,poly-cis-Hexaprenyl diphosphate + H+ + Pyrophosphate | cytosol | - | RTMO00808 or RTMO00417 | -
DTPCHEXPPCT_No1: ditrans,tricis-hexaprenyl-diphosphate:isopentenyl-diphosphate hexaprenylcistransferase (No1) | di-trans,poly-cis-Hexaprenyl diphosphate + Isopentenyl + 8.2305 prot_AOT13_RS08430 -> di-trans,poly-cis-Heptaprenyl diphosphate + H+ + Pyrophosphate | cytosol | - | RTMO00417 or RTMO00808 | -
DTPCHEPPCT_No1: ditrans,tetracis-heptaprenyl-diphosphate:isopentenyl-diphosphate heptaprenylcistransferase (No1) | di-trans,poly-cis-Heptaprenyl diphosphate + Isopentenyl + 8.2305 prot_AOT13_RS08430 -> di-trans,poly-cis-Octaprenyl diphosphate + H+ + Pyrophosphate | cytosol | - | RTMO00417 or RTMO00808 | -
DTPCOCPPCT_No1: ditrans,pentacis-octaprenyl-diphosphate:isopentenyl-diphosphate octaprenylcistransferase (No1) | di-trans,poly-cis-Octaprenyl diphosphate + Isopentenyl + 8.2305 prot_AOT13_RS08430 -> di-trans,poly-cis-Nonaprenyl diphosphate + H+ + Pyrophosphate | cytosol | - | RTMO00417 or RTMO00808 | -
DTPCNOPPCT_No1: ditrans,hexacis-nonaprenyl-diphosphate:isopentenyl-diphosphate nonaprenylcistransferase (No1) | di-trans,poly-cis-Nonaprenyl diphosphate + Isopentenyl + 8.2305 prot_AOT13_RS08430 -> di-trans,poly-cis-Decaprenyl diphosphate + H+ + Pyrophosphate | cytosol | - | RTMO00417 or RTMO00808 | -
DECDPPP_No1: di-trans,poly-cis-decaprenyl-diphosphate:isopentenyl-diphosphate undecaprenylcistransferase (No1) | di-trans,poly-cis-Decaprenyl diphosphate + Isopentenyl + 8.2305 prot_AOT13_RS08430 -> Undecaprenyldiphosphate + 3 H+ + Pyrophosphate | cytosol | - | RTMO00808 or RTMO00417 | -
DTPCUDCPPPH_No1: undecaprenyl-diphosphate phosphohydrolase (No1) | Undecaprenyldiphosphate + H2O + 0.31266 prot_AOT13_RS04215 -> Orthophosphate + di-trans,poly-cis-Undecaprenyl phosphate | cytosol | - | RTMO04924 or RTMO00303 | -
UAGUDPGPTRANS_No1: UDP-alpha-D-galactose:undecaprenyl-phosphate galactose phosphotransferase (No1) | H+ + di-trans,poly-cis-Undecaprenyl phosphate + UDP-D-galactose + 0.11206 prot_Geoth_0306 -> alpha-D-Galactosyl-diphosphoundecaprenol + UMP | cytosol | - | RTMO02544 | -
FRDPPT_No1: (2E,6E)-farnesyl-diphosphate:isopentenyl-diphosphate cistransferase (adding 8 isopentenyl units) (No1) | trans,trans-Farnesyl + 8 Isopentenyl + 3.3256 prot_AOT13_RS09265 -> Undecaprenyldiphosphate + 8 H+ + 8 Pyrophosphate | cytosol | - | RTMO04553 | -
FRDPTT_No1: (2E,6E)-farnesyl-diphosphate:isopentenyl-diphosphate farnesyltranstransferase (adding 4 isopentenyl units) (No1) | trans,trans-Farnesyl + 4 Isopentenyl + 2.6254 prot_AOT13_RS15640 -> 4 H+ + all-trans-Heptaprenyl + 4 Pyrophosphate | cytosol | - | RTMO04293 or RTMO02389 | -
HEPDPP: Octaprenyl diphosphate synthase | all-trans-Heptaprenyl + Isopentenyl -> 2 H+ + all-trans-Octaprenyl diphosphate + Pyrophosphate | cytosol | - | RTMO00808 or RTMO00417 | -
HEXTT: Heptaprenyl synthase | all-trans-Hexaprenyl + Isopentenyl -> H+ + all-trans-Heptaprenyl + Pyrophosphate | cytosol | - | RTMO00808 or RTMO00417 | -
PPTT: Hexaprenyl synthase | Isopentenyl + all-trans-Pentaprenyl -> H+ + all-trans-Hexaprenyl + Pyrophosphate | cytosol | - | RTMO00808 or RTMO00417 | -
H2MB4POR: dimethyallyl diphosphate:NADP+ oxidoreductase | 1-Hydroxy-2-methyl-2-butenyl + H+ + NADPH -> Dimethylallyl + H2O + NADP+ | cytosol | - | RTMO00109 | -
IPPPNADHOR_No1: isopentenyl-diphosphate:NAD+ oxidoreductase (No1) | 1-Hydroxy-2-methyl-2-butenyl + H+ + NADH + 1.1064 prot_AOT13_RS16875 -> H2O + Isopentenyl + NAD+ | cytosol | - | RTMO00109 | -
R10646_REV: R10646 (reversible) | 2-Thio-N6-dimethylallyladenine in tRNA; + 5'-Deoxyadenosine + L-Methionine -> tRNA containing 6-isopentenyladenosine; + Sulfur donor; + S-Adenosyl-L-methionine | cytosol | - | - | -
R10646 | tRNA containing 6-isopentenyladenosine; + Sulfur donor; + S-Adenosyl-L-methionine -> 2-Thio-N6-dimethylallyladenine in tRNA; + 5'-Deoxyadenosine + L-Methionine | cytosol | - | - | -
R10650_REV: R10650 (reversible) | 2-Thio-N6-L-threonylcarbamoyladenine in tRNA; + 5'-Deoxyadenosine + L-Methionine -> Sulfur donor; + N6-L-Threonylcarbamoyladenine in tRNA; + S-Adenosyl-L-methionine | cytosol | - | - | -
R10650 | Sulfur donor; + N6-L-Threonylcarbamoyladenine in tRNA; + S-Adenosyl-L-methionine -> 2-Thio-N6-L-threonylcarbamoyladenine in tRNA; + 5'-Deoxyadenosine + L-Methionine | cytosol | - | - | -
arm_CPPPGO2: coproporphyrinogen-III:S-adenosyl-L-methionine oxidoreductase(decarboxylating) (arm) | 2 CO2 + 2 5'-Deoxyadenosine + 2 L-Methionine + Protoporphyrinogen -> pmet_CPPPGO2 | cytosol | - | RTMO04716 or RTMO04899 | - Closed in the default model.
R07606: L-methionine:thioredoxin-disulfide S-oxidoreductase | H2O + L-Methionine + thioredoxin -> L-Methionine (S)-S-oxide + thioredoxin | cytosol | - | - | -
R07606_REV: L-methionine:thioredoxin-disulfide S-oxidoreductase (reversible) | L-Methionine (S)-S-oxide + thioredoxin -> H2O + L-Methionine + thioredoxin | cytosol | - | - | -
R10220_REV: S-adenosyl-L-methionine:7-aminomethyl-7-deazaguanosine ribosyltransferase (ribosyl isomerizing; L-methionine, adenine releasing) (reversible) | Epoxyqueuosine in tRNA + Adenine + L-Methionine -> tRNA 7-aminomethyl-7-carbaguanine; + S-Adenosyl-L-methionine | cytosol | - | - | -
R10220: S-adenosyl-L-methionine:7-aminomethyl-7-deazaguanosine ribosyltransferase (ribosyl isomerizing; L-methionine, adenine releasing) | tRNA 7-aminomethyl-7-carbaguanine; + S-Adenosyl-L-methionine -> Epoxyqueuosine in tRNA + Adenine + L-Methionine | cytosol | - | - | -
PUNP2_REV: Deoxyadenosine:orthophosphate ribosyltransferase (reversible) | 2-Deoxy-D-ribose + Adenine -> Deoxyadenosine + H+ + Orthophosphate | cytosol | - | RTMO00732 or RTMO01098 | -
PUNP2_No1: Deoxyadenosine:orthophosphate ribosyltransferase (No1) | Deoxyadenosine + H+ + Orthophosphate + 0.43522 prot_AOT13_RS16145 -> 2-Deoxy-D-ribose + Adenine | cytosol | - | RTMO00732 or RTMO01098 | -
PUNP4_REV: Deoxyguanosine:orthophosphate ribosyltransferase (reversible) | 2-Deoxy-D-ribose + Guanine -> Deoxyguanosine + H+ + Orthophosphate | cytosol | - | RTMO00732 or RTMO01098 | -
arm_PUNP4: Deoxyguanosine:orthophosphate ribosyltransferase (arm) | Deoxyguanosine + H+ + Orthophosphate -> pmet_PUNP4 | cytosol | - | RTMO00732 or RTMO01098 | -
PUNP4_No1: Deoxyguanosine:orthophosphate ribosyltransferase (No1) | pmet_PUNP4 + 0.77357 prot_AOT13_16120 -> 2-Deoxy-D-ribose + Guanine | cytosol | - | RTMO00732 or RTMO01098 | -
arm_PUNP6_REV: Deoxyinosine:orthophosphate ribosyltransferase (reversible) (arm) | 2-Deoxy-D-ribose + Hypoxanthine -> pmet_PUNP6_REV | cytosol | - | RTMO00732 or RTMO01098 | -
PUNP6_REV_No1: Deoxyinosine:orthophosphate ribosyltransferase (reversible) (No1) | 0.30793 prot_AOT13_16120 + pmet_PUNP6_REV -> Deoxyinosine + H+ + Orthophosphate | cytosol | - | RTMO00732 or RTMO01098 | -
arm_PUNP6: Deoxyinosine:orthophosphate ribosyltransferase (arm) | Deoxyinosine + H+ + Orthophosphate -> pmet_PUNP6 | cytosol | - | RTMO00732 or RTMO01098 | -
PUNP6_No1: Deoxyinosine:orthophosphate ribosyltransferase (No1) | 0.77357 prot_AOT13_16120 + pmet_PUNP6 -> 2-Deoxy-D-ribose + Hypoxanthine | cytosol | - | RTMO00732 or RTMO01098 | -
arm_PUNP5_REV: inosine:phosphate alpha-D-ribosyltransferase (reversible) (arm) | Hypoxanthine + Ribose 1-phosphate -> pmet_PUNP5_REV | cytosol | - | RTMO00732 or RTMO01098 | -
PUNP6_No2: Deoxyinosine:orthophosphate ribosyltransferase (No2) | 0.51512 prot_AOT13_RS16145 + pmet_PUNP6 -> 2-Deoxy-D-ribose + Hypoxanthine | cytosol | - | RTMO00732 or RTMO01098 | -
PUNP6_REV_No2: Deoxyinosine:orthophosphate ribosyltransferase (reversible) (No2) | 0.21867 prot_AOT13_RS16145 + pmet_PUNP6_REV -> Deoxyinosine + H+ + Orthophosphate | cytosol | - | RTMO00732 or RTMO01098 | -
R10209_REV: tRNA-guanosine34:7-aminomethyl-7-carbaguanine tRNA-D-ribosyltransferase (reversible) | tRNA 7-aminomethyl-7-carbaguanine; + Guanine -> tRNA guanine; + preq1 | cytosol | - | - | -
R10209: tRNA-guanosine34:7-aminomethyl-7-carbaguanine tRNA-D-ribosyltransferase | tRNA guanine; + preq1 -> tRNA 7-aminomethyl-7-carbaguanine; + Guanine | cytosol | - | - | -
arm_PUNP3_REV: guanosine:phosphate alpha-D-ribosyltransferase (reversible) (arm) | Guanine + Ribose 1-phosphate -> pmet_PUNP3_REV | cytosol | - | RTMO00732 or RTMO01098 | -
PUNP4_No2: Deoxyguanosine:orthophosphate ribosyltransferase (No2) | 0.51512 prot_AOT13_RS16145 + pmet_PUNP4 -> 2-Deoxy-D-ribose + Guanine | cytosol | - | RTMO00732 or RTMO01098 | -
PRE3MT: cobalt-factor III methyltransferase | S-Adenosyl-L-methionine + Precorrin 3A -> S-Adenosyl-L-homocysteine + H+ + Precorrin 4 | cytosol | - | RTMO06177 | -
CO6AS: cobalt-precorrin-6A synthase | S-Adenosyl-L-methionine + Cobalt-precorrin 5B -> S-Adenosyl-L-homocysteine + Cobalt-precorrin 6A | cytosol | - | RTMO06180 | -
CO6AR: precorrin-6x reductase | Cobalt-precorrin 6A + H+ + NADH -> Cobalt-precorrin 6B + NAD+ | cytosol | - | RTMO06181 | -
CO6MT: precorrin-6 methyltransferase | 2 S-Adenosyl-L-methionine + Cobalt-precorrin 6B -> 2 S-Adenosyl-L-homocysteine + CO2 + Cobalt-precorrin-8 + 2 H+ | cytosol | - | RTMO06182 | -
CO8MM: precorrin-8 11,12-methylmutase | Cobalt-precorrin-8 -> Cobyrinate | cytosol | - | RTMO06183 | -
CO2DS: cobyrinate a,c-diamide synthase | 2 ATP + Cobyrinate + 2 L-Glutamine + 2 H2O -> 2 ADP + Cob(II)yrinate-a,c-diamide + 2 L-Glutamate + 4 H+ + 2 Orthophosphate | cytosol | - | RTMO06184 | -
arm_GDH: L-glutamate:NAD+ oxidoreductase (deaminating) (arm) | L-Glutamate + H2O + NAD+ -> pmet_GDH | cytosol | - | RTMO00422 or RTMO02528 | -
arm_FTHFLIG: 10-Formyltetrahydrofolate:L-glutamate ligase (ADP-forming) (arm) | 10-Formyltetrahydrofolate + ATP + L-Glutamate -> pmet_FTHFLIG | cytosol | - | RTMO02376 | -
FTHFLIG_No1: 10-Formyltetrahydrofolate:L-glutamate ligase (ADP-forming) (No1) | pmet_FTHFLIG + 0.75064 prot_AOT13_RS17640 -> ADP + 10-Formyltetrahydrofolyl + H+ + Orthophosphate | cytosol | - | RTMO02376 | -
FTHFLIG_No2: 10-Formyltetrahydrofolate:L-glutamate ligase (ADP-forming) (No2) | pmet_FTHFLIG + 0.75064 prot_AOT13_RS17640 -> ADP + 10-Formyltetrahydrofolyl + H+ + Orthophosphate | cytosol | - | RTMO02376 | -
arm_HCYSMT: S-Adenosyl-L-methionine:L-homocysteine S-methyltransferase (arm) | S-Adenosyl-L-methionine + L-Homocysteine -> pmet_HCYSMT | cytosol | - | RTMO00874 | -
AMETTRANS_No1: S-adenosyl-L-methionine:uroporphyrinogen-III C-methyltransferase (No1) | S-Adenosyl-L-methionine + 7 H+ + Uroporphyrinogen + 0.0439 prot_AOT13_RS05575 -> S-Adenosyl-L-homocysteine + Precorrin 1 | cytosol | - | RTMO02148 or RTMO00595 or RTMO02950 | -
AHCYSMETTRANS_No1: S-adenosyl-L-methionine:precorrin-1 C-methyltransferase (No1) | S-Adenosyl-L-methionine + Precorrin 1 + 0.12784 prot_AOT13_RS05575 -> S-Adenosyl-L-homocysteine + 9 H+ + Precorrin | cytosol | - | RTMO02148 or RTMO00595 or RTMO02950 | -